D-Glutamine and D-glutamate metabolism in Peptoniphilus harei
Subsystem of 54005.7 (emmamglass/ProbioticsAndWomensHealth), a genome-scale metabolic model of Peptoniphilus harei. It holds 4 reactions and 6 genes.
The model file names no subsystems; reactions are grouped by the subsystem or pathway that their identifiers have in BiGG, VMH, KEGG or MetaCyc, so a group may be only a fragment of its pathway.
Identifiers like phar:NCTC13077_01579 are KEGG genes, often of other species, which seem to stand in for this genome's matching genes.

1. D-Glutamine amidohydrolase, EC 3.5.1.2, 3.5.1.35, 3.5.1.38
   D-Glutamine + H2O → D-Glutamate + NH3  (cytosol)
   Genes: phar:NCTC13077_01579 or phar:NCTC13077_01622

2. Glutamate Racemase, EC 5.1.1.3
   L-Glutamate ⇌ D-Glutamate  (cytosol)
   Genes: phar:NCTC13077_01288 or ccoh:SAMEA4530647_0266

3. UDP-N-acetylmuramoyl-L-alanine:D-glutamate ligase(ADP-forming), EC 6.3.2.9
   UDP-N-acetylmuramoyl-L-alanine + ATP + D-Glutamate → UDP-N-acetylmuramoyl-L-alanyl-D-glutamate + ADP + Phosphate + H+  (cytosol)
   Genes: phar:NCTC13077_00746

4. UDP-N-acetylmuramate:L-alanine ligase (ADP-forming), EC 6.3.2.8
   ATP + L-Alanine + UDP-MurNAc → ADP + Phosphate + H+ + UDP-N-acetylmuramoyl-L-alanine  (cytosol)
   Genes: phar:NCTC13077_00691

Genes: phar:NCTC13077_01579, phar:NCTC13077_01622, phar:NCTC13077_01288, ccoh:SAMEA4530647_0266, phar:NCTC13077_00746, phar:NCTC13077_00691